Folate biosynthesis in an organism or community that the file does not name
Subsystem of Anoxybacillus_SEED_model (itsamit/GCM), a genome-scale metabolic model of an organism or community that the file does not name. It holds 15 reactions and 12 genes.
The model file names no subsystems; reactions are grouped by the subsystem or pathway that their identifiers have in BiGG, VMH, KEGG or MetaCyc, so a group may be only a fragment of its pathway.

- NADH + H+ + Dihydrobiopterin ⇌ NAD + Tetrahydrobiopterin in the cytosol_0. 5 6 7 8 tetrahydrobiopterin NAD plus oxidoreductase (EC 1.5.1.34, 1.6.99.7), encoded by fig|6666666.1000596.peg.968.
- NADPH + H+ + Dihydrobiopterin ⇌ NADP + Tetrahydrobiopterin in the cytosol_0. 5 6 7 8 tetrahydrobiopterin NADP plus oxidoreductase (EC 1.5.1.34), encoded by fig|6666666.1000596.peg.968.
- L-Glutamine + Chorismate ⇌ L-Glutamate + ADC in the cytosol_0. chorismate:L-glutamine aminotransferase (EC 2.6.1.85), encoded by fig|6666666.1000596.peg.4108 or fig|6666666.1000596.peg.4108 or fig|6666666.1000596.peg.4107.
- ATP + L-Glutamate + Dihydropteroate → ADP + Phosphate + H+ + Dihydrofolate in the cytosol_0. 7,8-dihydropteroate:L-glutamate ligase (ADP-forming) (EC 6.3.2.12, 6.3.2.17), encoded by fig|6666666.1000596.peg.2364 and fig|6666666.1000596.peg.2364.
- ATP + L-Glutamate + Tetrahydrofolate → ADP + Phosphate + H+ + THF-L-glutamate in the cytosol_0. Tetrahydrofolate:L-glutamate gamma-ligase (ADP-forming) (EC 6.3.2.17), encoded by fig|6666666.1000596.peg.2364 and fig|6666666.1000596.peg.2364.
- ADC → Pyruvate + H+ + ABEE in the cytosol_0. 4-amino-4-deoxychorismate pyruvate-lyase (EC 4.1.3.38), encoded by fig|6666666.1000596.peg.4109.
- ABEE + 2-Amino-4-hydroxy-6-hydroxymethyl-7-8-dihydropteridinediphosphate → PPi + H+ + Dihydropteroate in the cytosol_0. 2 amino 4 hydroxy 6 hydroxymethyl 7 8 dihydropteridine diphosphate 4 aminobenzoate 2 amino 4 hydroxydihydropteridine 6 methenyltransferase (EC 2.5.1.15), encoded by fig|6666666.1000596.peg.4110 or fig|6666666.1000596.peg.1659.
- ABEE + 6-hydroxymethyl ⇌ H2O + Dihydropteroate in the cytosol_0. 2 amino 4 hydroxy 6 hydroxymethyl 7 8 dihydropteridine 4 aminobenzoate 2 amino 4 hydroxydihydropteridine 6 methenyltransferase (EC 2.5.1.15), encoded by fig|6666666.1000596.peg.4110 or fig|6666666.1000596.peg.1659.
- H2O + GTP → Formamidopyrimidine nucleoside in the cytosol_0. GTP 8 9 hydrolase (EC 3.5.4.16), encoded by fig|6666666.1000596.peg.1693 or fig|6666666.1000596.peg.4687 or fig|6666666.1000596.peg.4463.
- H2O + Formamidopyrimidine nucleoside ⇌ Formate + H+ + 2,5-Diaminopyrimidine nucleoside in the cytosol_0. formamidopyrimidine nucleoside triphosphate amidohydrolase (EC 3.5.4.16), encoded by fig|6666666.1000596.peg.1693 or fig|6666666.1000596.peg.4463 or fig|6666666.1000596.peg.4687.
- 2,5-Diaminopyrimidine nucleoside ⇌ 2,5-Diamino-6-(5'-triphosphoryl-3',4'-trihydroxy-2'-oxopentyl)- amino-4-oxopyrimidine in the cytosol_0. 2 5 Diaminopyrimidine nucleoside triphosphate mutase (EC 3.5.4.16), encoded by fig|6666666.1000596.peg.1693 or fig|6666666.1000596.peg.4463 or fig|6666666.1000596.peg.4687.
- 2,5-Diamino-6-(5'-triphosphoryl-3',4'-trihydroxy-2'-oxopentyl)- amino-4-oxopyrimidine → H2O + 7,8-Dihydroneopterin in the cytosol_0. 2 Amino 4 hydroxy 6 erythro 1 2 3 trihydroxypropyl dihydropteridine triphosphate hydrolase (EC 3.5.4.16), encoded by fig|6666666.1000596.peg.1693 or fig|6666666.1000596.peg.4687 or fig|6666666.1000596.peg.4463.
- 7,8-Dihydroneopterin + 3 H2O → Dihydroneopterin + 3 Phosphate + 3 H+ in the cytosol_0. 2 Amino 4 hydroxy 6 erythro 1 2 3 trihydroxypropyl dihydropteridine triphosphate phosphohydrolase alkaline optimum (EC 3.1.3.1), encoded by unknown gene.
- Dihydroneopterin ⇌ Glycolaldehyde + 6-hydroxymethyl in the cytosol_0. 2 amino 4 hydroxy 6 D erythro 1 2 3 trihydroxypropyl 7 8 dihydropteridine glycolaldehyde lyase (EC 4.1.2.25), encoded by fig|6666666.1000596.peg.4111.
- ATP + 6-hydroxymethyl ⇌ AMP + H+ + 2-Amino-4-hydroxy-6-hydroxymethyl-7-8-dihydropteridinediphosphate in the cytosol_0. ATP 2 amino 4 hydroxy 6 hydroxymethyl 7 8 dihydropteridine 6 pyrophosphotransferase (EC 2.7.6.3), encoded by fig|6666666.1000596.peg.4112.